Tryptophan metabolism in Blautia torques ERR1022479
Subsystem of AGORA2 Blautia torques ERR1022479, a genome-scale metabolic model of Blautia torques ERR1022479, version 2.01. It holds 9 reactions and 15 genes.

reaction | equation | compartment | EC | gene rule | PMID
ACACT1r: Acetyl Coenzyme A C-Acetyltransferase | 2 Acetyl-CoA <-> Acetoacetyl-CoA + Coenzyme A | cytosol | 2.3.1.9 | ERR1022479.contigs.RAST.CDS.2305 or ERR1022479.contigs.RAST.CDS.2305 | -
ANS: anthranilate synthase | chorismate + L-glutamine -> anthranilate + L-glutamate + proton + Pyruvate | cytosol | 4.1.3.27 | (ERR1022479.contigs.RAST.CDS.4338 or ERR1022479.contigs.RAST.CDS.3807) and (ERR1022479.contigs.RAST.CDS.4339 or ERR1022479.contigs.RAST.CDS.3808) | -
ANPRT: anthranilate phosphoribosyltransferase | anthranilate + 5-Phospho-alpha-D-ribose 1-diphosphate -> Diphosphate + N-(5-Phospho-D-ribosyl)anthranilate | cytosol | 2.4.2.18 | ERR1022479.contigs.RAST.CDS.3809 or ERR1022479.contigs.RAST.CDS.4340 | -
PRAI: phosphoribosylanthranilate isomerase | N-(5-Phospho-D-ribosyl)anthranilate <-> 1-(2-Carboxyphenylamino)-1-deoxy-D-ribulose 5-phosphate | cytosol | 5.3.1.24 | ERR1022479.contigs.RAST.CDS.2101 or ERR1022479.contigs.RAST.CDS.4342 | -
IGPS: indole-3-glycerol-phosphate synthase | 1-(2-Carboxyphenylamino)-1-deoxy-D-ribulose 5-phosphate + proton -> C-(3-Indolyl)-glycerol 3-phosphate + Carbon dioxide + Water | cytosol | 4.1.1.48 | ERR1022479.contigs.RAST.CDS.3810 or ERR1022479.contigs.RAST.CDS.4341 | -
TRPS1: tryptophan synthase (indoleglycerol phosphate) | C-(3-Indolyl)-glycerol 3-phosphate + L-serine -> Glyceraldehyde 3-phosphate + Water + L-tryptophan | cytosol | 4.2.1.20 | (ERR1022479.contigs.RAST.CDS.4343 or ERR1022479.contigs.RAST.CDS.3811) and (ERR1022479.contigs.RAST.CDS.3812 or ERR1022479.contigs.RAST.CDS.4344) | -
TRPS3r: (1S,2R)-1-C-(indol-3-yl)glycerol 3-phosphate | C-(3-Indolyl)-glycerol 3-phosphate <-> Glyceraldehyde 3-phosphate + Indole | cytosol | 4.2.1.20 | (ERR1022479.contigs.RAST.CDS.4343 or ERR1022479.contigs.RAST.CDS.3811) and (ERR1022479.contigs.RAST.CDS.4344 or ERR1022479.contigs.RAST.CDS.3812) | -
TRPS2: tryptophan synthase (indole) | Indole + L-serine -> Water + L-tryptophan | cytosol | 4.2.1.122, 4.2.1.20 | (ERR1022479.contigs.RAST.CDS.3811 or ERR1022479.contigs.RAST.CDS.4343) and (ERR1022479.contigs.RAST.CDS.3812 or ERR1022479.contigs.RAST.CDS.4344) | -
ANS2: anthranilate synthase 2 | chorismate + Ammonium -> anthranilate + Water + proton + Pyruvate | cytosol | 4.1.3.27 | (ERR1022479.contigs.RAST.CDS.3808 or ERR1022479.contigs.RAST.CDS.4339) and (ERR1022479.contigs.RAST.CDS.4338 or ERR1022479.contigs.RAST.CDS.3807) | -